Unassigned in Escherichia coli BCE002 MS12
Subsystem of AGORA2 Escherichia coli BCE002 MS12, a genome-scale metabolic model of Escherichia coli BCE002 MS12, version 2.01. It holds 5 reactions and 9 genes.

- ATP + H+ + Propionate -> Propinol adenylate + Diphosphate in the cytosol. Propanoate:CoA ligase (AMP-forming) irreversible, encoded by ECBCE002MS12_RS01920 or WP_000078239.1.
- Propinol adenylate + CoA <-> AMP + H+ + Propanoyl-CoA in the cytosol. Propinol Adenylate:Coa Ligase (AMP-Forming) Ec:6.2.1.17 Ec:6.2.1.1, encoded by WP_000078239.1 or ECBCE002MS12_RS01920.
- ATP + D-glycerate -> 3-Phospho-D-glycerate + ADP + H+ in the cytosol. ATP:(R)-Glycerate 3-Phosphotransferase Ec:2.7.1.31, encoded by (ECBCE002MS12_RS19565 or WP_000706355.1 or WP_001299416.1) or (ECBCE002MS12_RS10135 or WP_000789751.1 or ECBCE002MS12_RS14045).
- Isocitrate + NADP+ <-> oxalatosuccinate(3-) + H+ + NADPH in the cytosol. Isocitrate:NADP+ Oxidoreductase (Decarboxylating) Ec:1.1.1.42, encoded by ECBCE002MS12_RS16280.
- oxalatosuccinate(3-) + H+ -> 2-Oxoglutarate + CO2 in the cytosol. Oxalosuccinate:NADP+ Oxidoreductase (Decarboxylating) Ec:1.1.1.42, encoded by ECBCE002MS12_RS16280.